One subsystem of AGORA2 Escherichia coli DEC6A, a genome-scale metabolic model of Escherichia coli DEC6A, version 2.01: 6 reactions and 11 genes.

- NAD+ + All-trans-Retinol <=> H+ + NADH + All-trans-Retinal in the cytosol. Retinol Dehydrogenase (All-Trans) (EC 1.1.1.1, 1.1.1.105), encoded by ECDEC6A_RS16870 or WP_001058802.1 or ECDEC6A_RS17830 or ECDEC6A_RS02235 or ECDEC6A_RS22280 or WP_000741518.1 or ECDEC6A_RS05565. Rhea 21287; KEGG R02124; MetaNetX MNXR103439.
- H2O + NAD+ + All-trans-Retinal => 2 H+ + NADH + all-trans-retinoate in the cytosol. Retinal Dehydrogenase (EC 1.2.1.36), encoded by ECDEC6A_RS17235. Rhea 42083; KEGG R02123; MetaNetX MNXR103412.
- All-trans-Retinol <=> 11-cis-retinol in the cytosol. Retinol Isomerase (11-Cis) (EC 5.2.1.7), encoded by WP_001216325.1. MetaNetX MNXR104002.
- Palmitoyl-CoA (n-C16:0CoA) + 11-cis-retinol <=> 11-Cis-Retinyl-Palmitate + CoA in the cytosol. Long-Chain-Alcohol O-Fatty-Acyltransferase (EC 2.3.1.75, 2.3.1.76, 2.3.1.135), encoded by ECDEC6A_RS12095 or WP_000086722.1. KEGG R08381.
- Acyl coenzyme A + All-trans-Retinol <=> Retinyl Ester + CoA + H+ in the cytosol. Acyl-CoA:retinol O-acyltransferase, encoded by ECDEC6A_RS12095 or WP_000086722.1.
- 9-cis-Retinal + H2O + NAD+ <=> 9-cis-retinoate + 2 H+ + NADH in the cytosol. retinal:NAD+ oxidoreductase, encoded by ECDEC6A_RS17235.

Subsystem: Vitamin A metabolism